A KEGG organism pathway
Organism: Listeria monocytogenes 08-5578 (serotype 1/2a) (Prokaryotes > Bacteria > Bacilli > Listeria)
Projected from a reference pathway through KEGG orthologs, so not all of it need apply to this organism.

[Genes]
  LM5578_3012: hypothetical protein [K00869; EC 2.7.1.36]
  citC (LM5578_1712): isocitrate dehydrogenase [K00031; EC 1.1.1.42]
  kat (LM5578_0074): catalase [K03781; EC 1.11.1.6]
  sod (LM5578_1581): superoxide dismutase [K04564; EC 1.15.1.1]

This pathway is Peroxisome - Listeria monocytogenes 08-5578 (serotype 1/2a).
KEGG pathway lmn04146
Class: Cellular Processes > Transport and catabolism
